Pathway: DNA replication - Marinomonas sp. THO17
KEGG pathway math03030
Organism: Marinomonas sp. THO17 (Prokaryotes > Bacteria > other Gammaproteobacteria > Marinomonas)
Derived from the reference map by orthology, which does not show that the pathway is active here.
Only part of this genome's gene assignments is listed here.
Class: Genetic Information Processing > Replication and repair

Genes:
ligA (THO17_14420): DNA ligase (NAD+) [K01972; EC 6.5.1.2]
dnaB (THO17_14980): replicative DNA helicase [K02314; EC 5.6.2.3]
dnaG (THO17_29790): DNA primase [K02316; EC 2.7.7.101]
polA (THO17_21590): DNA polymerase I [K02335; EC 2.7.7.7]
dnaE (THO17_32090): DNA polymerase III subunit alpha [K02337; EC 2.7.7.7]
dnaN (THO17_22890): DNA polymerase III subunit beta [K02338; EC 2.7.7.7]
holA (THO17_10970): DNA polymerase III subunit delta [K02340; EC 2.7.7.7]
dnaQ (THO17_00420): DNA polymerase III subunit epsilon [K02342; EC 2.7.7.7]
THO17_23940: 3'-5' exonuclease [K02342; EC 2.7.7.7]
THO17_27970: exonuclease domain-containing protein [K02342; EC 2.7.7.7]
dnaX (THO17_06970): DNA polymerase III subunit gamma/tau [K02343; EC 2.7.7.7]
rnhA (THO17_00410): ribonuclease HI [K03469; EC 3.1.26.4]
rnhB (THO17_32080): ribonuclease HII [K03470; EC 3.1.26.4]
